One subsystem of SRR9221913.asm1 (Gibbons-Lab/2021_microbiome_course_data), a genome-scale metabolic model of an organism or community that the file does not name: 20 reactions and 15 genes.
The model file names no subsystems; reactions are grouped by the subsystem or pathway that their identifiers have in BiGG, VMH, KEGG or MetaCyc, so a group may be only a fragment of its pathway.

1. Adenylate kinase (Inorganic triphosphate), EC 2.7.4.3
   AMP + Inorganic triphosphate <-> ADP + Diphosphate  (cytosol)
   Genes: k141_58_23

2. Adenylate kinase (Inorganic triphosphate)
   AMP + Inorganic triphosphate <-> ADP + Diphosphate  (cytosol)
   Genes: k141_58_23

3. ADPribose diphosphatase
   ADPribose + H2O -> AMP + Alpha-D-Ribose 5-phosphate + 2 H+  (cytosol)
   Genes: k141_58_331

4. NCAIR synthetase and NCAIR mutase
   5-amino-1-(5-phospho-D-ribosyl)imidazole + ATP + Bicarbonate -> 5-amino-1-(5-phospho-D-ribosyl)imidazole-4-carboxylate + ADP + H+ + Phosphate  (cytosol)
   Genes: k141_59_11

5. Aspartate carbamoyltransferase
   L-Aspartate + Carbamoyl phosphate -> N-Carbamoyl-L-aspartate + H+ + Phosphate  (cytosol)
   Genes: k141_19_53

6. ATP pyridoxal 5'-phosphotransferase
   ATP + Pyridoxamine -> ADP + Pyridoxamine 5'-phosphate + H+  (cytosol)
   Genes: k141_52_172

7. CMP deaminase, EC 3.5.4.12
   CMP + H2O + H+ -> Ammonium + UMP  (cytosol)
   Genes: k141_15_25

8. CTP synthase  NH3, EC 6.3.4.2
   ATP + Ammonium + UTP -> ADP + CTP + 2 H+ + Phosphate  (cytosol)
   Genes: k141_52_329

9. Dihydoorotic acid dehydrogenase NAD
   (S)-Dihydroorotate + NAD+ -> H+ + NADH + Orotate  (cytosol)
   Genes: k141_19_48 and k141_58_506

10. Deoxyribokinase
   ATP + Deoxyribose -> 2-Deoxy-D-ribose 5-phosphate + ADP + H+  (cytosol)
   Genes: k141_58_157

11. Glutamyl-tRNA synthetase
   ATP + L-Glutamate + TRNA (Glu) -> AMP + L-Glutamyl-tRNA(Glu) + Diphosphate  (cytosol)
   Genes: k141_0_131

12. 5-Methylcytosine aminohydrolase, EC 3.5.4.1
   5-Methylcytosine + H2O + H+ -> Ammonium + Thymine  (cytosol)
   Genes: k141_42_19 or k141_52_218

13. Nucleoside triphosphate pyrophosphorylase (ditp)
   DITP(4-) + H2O -> DIMP C10H12N4O7P + Diphosphate + H+  (cytosol)
   Genes: k141_47_7

14. Nucleoside triphosphate pyrophosphorylase (xtp)
   H2O + XTP -> Diphosphate + Xanthosine 5'-phosphate + H+  (cytosol)
   Genes: k141_47_7

15. Nucleoside triphosphate pyrophosphorylase (dgtp)
   DGTP + H2O -> DGMP + Diphosphate + H+  (cytosol)
   Genes: k141_47_7

16. Nucleoside triphosphate pyrophosphorylase (gtp)
   GTP + H2O -> GMP + Diphosphate + H+  (cytosol)
   Genes: k141_47_7

17. Nucleoside triphosphate pyrophosphorylase (utp)
   H2O + UTP -> Diphosphate + UMP + H+  (cytosol)
   Genes: k141_47_7

18. Nucleoside triphosphate pyrophosphorylase (itp)
   H2O + ITP -> IMP + Diphosphate + H+  (cytosol)
   Genes: k141_47_7

19. Purine-nucleoside phosphorylase (Deoxyinosine)
   Deoxyinosine + Phosphate <-> 2-Deoxy-D-ribose 1-phosphate + Hypoxanthine  (cytosol)

20. ITP cytidine 5'-phosphotransferase
   Cytidine + ITP -> CMP + IDP + H+  (cytosol)
   Genes: k141_58_481

Subsystem: Nucleotide Metabolism